Transport, extracellular in an organism or community that the file does not name
Subsystem of bin6.mdl (vicru93/Community-scale-metabolic-modelling-in-AD), a genome-scale metabolic model of an organism or community that the file does not name. It holds 10 reactions and 18 genes.
The model file names no subsystems; reactions are grouped by the subsystem or pathway that their identifiers have in BiGG, VMH, KEGG or MetaCyc, so a group may be only a fragment of its pathway.

1. Transport of succinate, extracellular, EC 2.A.56.-.-
   Succinate [extracellular space] + H+ [extracellular space] ⇌ Succinate [cytosol] + H+ [cytosol]
   Genes: bin6.fa_assembly.RAST.CDS.1158_mRNA and bin6.fa_assembly.RAST.CDS.1158 and bin6.fa_assembly.RAST.CDS.1160 and bin6.fa_assembly.RAST.CDS.1879_mRNA and bin6.fa_assembly.RAST.CDS.1879 and bin6.fa_assembly.RAST.CDS.1160_mRNA

2. potassium irreversible transport via proton symporter, EC 2.A.37.-.-
   H+ [extracellular space] + K+ [extracellular space] ⇌ H+ [cytosol] + K+ [cytosol]
   Genes: bin6.fa_assembly.RAST.CDS.895_mRNA and bin6.fa_assembly.RAST.CDS.895

3. melibiose transport in via symport
   H+ [extracellular space] + Melibiose [extracellular space] ⇌ H+ [cytosol] + Melibiose [cytosol]
   Genes: bin6.fa_assembly.RAST.CDS.1751_mRNA and bin6.fa_assembly.RAST.CDS.1751

4. Proton sodium antiport
   H+ [cytosol] + Na+ [extracellular space] ⇌ H+ [extracellular space] + Na+ [cytosol]
   Genes: bin6.fa_assembly.RAST.CDS.1518_mRNA and bin6.fa_assembly.RAST.CDS.1518 and bin6.fa_assembly.RAST.CDS.360_mRNA and bin6.fa_assembly.RAST.CDS.360

5. Uracil permease, EC 2.A.40.-.-
   H+ [extracellular space] + Uracil [extracellular space] ⇌ H+ [cytosol] + Uracil [cytosol]
   Genes: bin6.fa_assembly.RAST.CDS.1915 and bin6.fa_assembly.RAST.CDS.1915_mRNA

6. Cob(1)alamin transport via ABC system (periplasm), EC 3.6.3.33
   H2O [cytosol] + ATP [cytosol] + Cbl [extracellular space] → ADP [cytosol] + Phosphate [cytosol] + H+ [cytosol] + Cbl [cytosol]
   Genes: bin6.fa_assembly.RAST.CDS.656 and bin6.fa_assembly.RAST.CDS.447

7. O2 transport via diffusion
   O2 [extracellular space] → O2 [cytosol]

8. Methanol diffusion
   Methanol [extracellular space] ⇌ Methanol [cytosol]

9. Thiamine transporter
   H+ [extracellular space] + Thiamin [extracellular space] → H+ [cytosol] + Thiamin [cytosol]

10. NADP transporter
   NADP [extracellular space] → NADP [cytosol]

Genes: bin6.fa_assembly.RAST.CDS.1158_mRNA, bin6.fa_assembly.RAST.CDS.1158, bin6.fa_assembly.RAST.CDS.1160, bin6.fa_assembly.RAST.CDS.1879_mRNA, bin6.fa_assembly.RAST.CDS.1879, bin6.fa_assembly.RAST.CDS.1160_mRNA, bin6.fa_assembly.RAST.CDS.895_mRNA, bin6.fa_assembly.RAST.CDS.895, bin6.fa_assembly.RAST.CDS.1751_mRNA, bin6.fa_assembly.RAST.CDS.1751, bin6.fa_assembly.RAST.CDS.1518_mRNA, bin6.fa_assembly.RAST.CDS.1518, bin6.fa_assembly.RAST.CDS.360_mRNA, bin6.fa_assembly.RAST.CDS.360, bin6.fa_assembly.RAST.CDS.1915, bin6.fa_assembly.RAST.CDS.1915_mRNA, bin6.fa_assembly.RAST.CDS.656, bin6.fa_assembly.RAST.CDS.447